Path2Models BMID000000142093: Butirosin and neomycin biosynthesis
Organism: Escherichia coli O104:H4 (strain 2011C-3493)
3 reactions and 3 genes.
The model assigns no subsystems; reactions are grouped by the KEGG pathway of their KEGG reaction, so a group may be only a fragment of its pathway. Arrows are two-way because the pipeline did not curate directions.

reaction | equation | compartment | EC | gene rule | PMID
ATP:D-glucose 6-phosphotransferase | H(+) + beta-D-glucose 6-phosphate(2-) + ADP <-> ATP + D-glucopyranose | intracellular | 2.7.1.1, 2.7.1.2 | O3K_07430 | -
FMNH2:NADP+ oxidoreductase | 2 H(+) + flavin mononucleotide + NADPH <-> FMNH2 + NADP(+) | intracellular | 1.5.1.-, 1.5.1.29, 1.5.1.38, 1.5.1.39 | O3K_16655 or O3K_24645 | -
FMNH2:NAD+ oxidoreductase | 2 H(+) + NADH(2-) + flavin mononucleotide <-> FMNH2 + NAD(+) | intracellular | 1.5.1.-, 1.5.1.29, 1.5.1.39, 1.5.1.41, 1.5.1.42 | O3K_24645 or O3K_16655 | -

Genes: O3K_07430, O3K_16655, O3K_24645